A KEGG organism pathway
Organism: Corynebacterium sp. NML98-0116 (Prokaryotes > Bacteria > Actinomycetota > Corynebacterium)
The steps and any description are KEGG's general ones. This genome's genes are matched to them by orthology.
Only part of this genome's gene assignments is listed here.

[Reactions]
2,4-Diamino-6-nitrotoluene <=> 2,4-Diamino-6-hydroxylaminotoluene (R08034, EC 1.12.99.6). Catalysed by hydrogenase large subunit: BJP05_05565.

Name of this pathway: Nitrotoluene degradation - Corynebacterium sp. NML98-0116
KEGG pathway corn00633
Class: Metabolism > Xenobiotics biodegradation and metabolism
